AGORA2 Streptococcus mutans SF1: Nucleotide interconversion
Organism: Streptococcus mutans SF1
55 reactions and 46 genes.

- AMP + ATP <=> 2 ADP in the cytosol. Adenylate Kinase (EC 2.7.4.3), encoded by 857121.3.51_17.peg.
- AMP + dTTP <=> ADP + dTDP in the cytosol. adenylate kinase (dTTP), encoded by 857121.3.51_17.peg.
- AMP + GTP <=> ADP + GDP in the cytosol. Adentylate Kinase (GTP) (EC 2.7.4.10, 2.7.4.4), encoded by 857121.3.51_17.peg.
- ATP => 3,5-cyclic AMP(1-) + Diphosphate in the cytosol. Adenylate Cyclase (EC 4.6.1.1), encoded by (WP_002266008.1 or SMU80_RS08105) or (SMU80_RS08105 or WP_002266008.1).
- ADPribose + H2O => AMP + 2 H+ + alpha-D-Ribose 5-phosphate in the cytosol. ADPribose Diphosphatase (EC 3.6.1.13), encoded by I6L88_RS01585 or SMU80_RS07555 or SMU80_RS03800.
- L-aspartate + GTP + IMP => N6-(1,2-Dicarboxyethyl)-AMP + GDP + 2 H+ + phosphate in the cytosol. Adenylosuccinate Synthase (EC 6.3.4.4), encoded by 857121.3.717.peg.
- H2O + adenosine 3,5-bismonophosphate(4-) => AMP + phosphate in the cytosol. 3, 5-Bisphosphate Nucleotidase (EC 3.1.3.7, 3.1.3.97), no gene assigned.
- ATP + Ammonium + UTP => ADP + CTP + 2 H+ + phosphate in the cytosol. CTP Synthase (NH3) (EC 6.3.4.2), encoded by SMU80_RS07270 or (WP_002293347.1 or SMU80_RS01455).
- AMP + CTP <=> ADP + CDP in the cytosol. adenylate kinase (CTP), encoded by 857121.3.51_17.peg.
- ATP + CMP <=> ADP + CDP in the cytosol. Cytidylate Kinase (CMP) (EC 2.7.4.14, 2.7.4.25), encoded by SMU80_RS04095 or WP_002266688.1.
- CDP + Reduced thioredoxin => dCDP + H2O + Oxidized thioredoxin in the cytosol. Ribonucleoside-Diphosphate Reductase (CDP) (EC 1.17.4.1), encoded by SMU80_RS05570 and SMU80_RS05565 and SMU80_RS04315.
- AMP + dCTP <=> ADP + dCDP in the cytosol. adenylate kinase (dCTP), encoded by 857121.3.51_17.peg.
- ATP + dCMP <=> ADP + dCDP in the cytosol. Cytidylate Kinase (dCMP) (EC 2.7.4.13, 2.7.4.14, 2.7.4.25), encoded by SMU80_RS04095 or WP_002266688.1.
- CTP + Reduced thioredoxin => dCTP + H2O + Oxidized thioredoxin in the cytosol. ribonucleoside-triphosphate reductase (CTP) (EC 1.17.4.2), encoded by SMU80_RS06870.
- ATP + Cytidine => ADP + CMP + H+ in the cytosol. ATPcytidine 5-Phosphotransferase (EC 2.7.1.213, 2.7.1.48), encoded by SMU80_RS07650 or WP_002262709.1.
- Cytidine + GTP => CMP + GDP + H+ in the cytosol. cytidine kinase (GTP) (EC 2.7.1.213, 2.7.1.48), encoded by SMU80_RS07650 or WP_002262709.1.
- Cytidine + ITP(3-) => CMP + H+ + IDP(3-) in the cytosol. ITPcytidine 5-phosphotransferase (EC 2.7.4.14), encoded by WP_002266688.1 or SMU80_RS04095.
- Cytidine + UTP => CMP + H+ + UDP in the cytosol. UTPcytidine 5-phosphotransferase (EC 2.7.1.48), encoded by SMU80_RS07650 or WP_002262709.1.
- ATP + dGMP <=> ADP + dGDP in the cytosol. Deoxyguanylate Kinase (dGMP:ATP) (EC 2.7.4.12, 2.7.4.13, 2.7.4.8), encoded by (SMU80_RS06445 or gmk) or (SMU80_RS06445 or gmk).
- AMP + dGTP <=> ADP + dGDP in the cytosol. adenylate kinase (dGTP), encoded by 857121.3.51_17.peg.
- ATP + Deoxyuridine => ADP + dUMP + H+ in the cytosol. Deoxyuridine Kinase (ATP:Deoxyuridine) (EC 2.7.1.145, 2.7.1.21), encoded by SMU80_RS04545 or WP_002262254.1.
- dUMP + 5,10-Methylenetetrahydrofolate => 7,8-Dihydrofolate + dTMP in the cytosol. Thymidylate Synthase (EC 2.1.1.45), encoded by 857121.3.499_20.peg.
- ATP + dTMP => ADP + dTDP in the cytosol. DTMP Kinase (EC 2.7.4.12, 2.7.4.13, 2.7.4.9), encoded by SMU80_RS03155 or WP_002293570.1.
- ATP + dUMP <=> ADP + dUDP in the cytosol. ATP:dUMP Phosphotransferase (EC 3.2.1.18), encoded by (SMU80_RS06445 or gmk) or WP_002293570.1.
- AMP + dUTP <=> ADP + dUDP in the cytosol. adenylate kinase (dUTP), encoded by 857121.3.51_17.peg.
- Deoxyuridine + phosphate <=> 2-Deoxy-D-ribose 1-phosphate + uracil in the cytosol. Deoxyuridine Phosphorylase (EC 2.4.2.1, 2.4.2.2, 2.4.2.3, 2.4.2.4), encoded by (SMU80_RS08615 or SMU80_RS08625) or (SMU80_RS01095 or WP_002269274.1) or (deoD or WP_002265569.1 or WP_002264227.1).
- H2O + IMP + NAD+ => H+ + NADH + Xanthosine 5-phosphate in the cytosol. IMP Dehydrogenase (EC 1.1.1.205), encoded by 857121.3.925_19.peg.
- ATP + L-glutamine + H2O + Xanthosine 5-phosphate => AMP + L-glutamate + GMP + 2 H+ + Diphosphate in the cytosol. GMP Synthase (EC 6.3.5.2), encoded by 857121.3.112_17.peg.
- ATP + GMP <=> ADP + GDP in the cytosol. Guanylate Kinase (GMP:ATP) (EC 2.7.4.8), encoded by (gmk or SMU80_RS06445) or (gmk or SMU80_RS06445).
- dATP + GMP <=> dADP + GDP in the cytosol. guanylate kinase (GMPdATP) (EC 2.7.4.8), encoded by SMU80_RS06445 or gmk.
- AMP + dATP <=> ADP + dADP in the cytosol. adenylate kinase (dATP), encoded by 857121.3.51_17.peg.
- ATP + dAMP(2-) <=> ADP + dADP in the cytosol. ATP:AMP Phosphotransferase Ec:2.7.4.11, encoded by WP_002278610.1 or SMU80_RS00260.
- GMP + H2O => Guanosine + phosphate in the cytosol. 5-Nucleotidase (GMP) (EC 3.1.3.5), encoded by SMU80_RS09770.
- Guanosine + H2O + H+ <=> Ammonium + xanthosine in the cytosol. Guanosine Aminohydrolase (EC 3.5.4.15), encoded by WP_002284309.1 or SMU80_RS01735.
- phosphate + xanthosine <=> alpha-D-Ribose 1-phosphate + Xanthine in the cytosol. Purine-Nucleoside Phosphorylase (Xanthosine) (EC 2.4.2.-, 2.4.2.1), encoded by (SMU80_RS08625 or SMU80_RS08615) or (WP_002265569.1 or deoD or WP_002264227.1).
- Adenosine + phosphate <=> Adenine + alpha-D-Ribose 1-phosphate in the cytosol. Purine-Nucleoside Phosphorylase (Adenosine) (EC 2.4.2.1), encoded by (SMU80_RS08615 or SMU80_RS08625) or (WP_002265569.1 or deoD or WP_002264227.1).
- H2O + Xanthosine 5-phosphate => phosphate + xanthosine in the cytosol. 5-Nucleotidase (XMP) (EC 3.1.3.5), encoded by SMU80_RS09770.
- H2O + Inosine => Hypoxanthine + D-ribose in the cytosol. Inosine hydrolase (EC 3.2.2.8), encoded by WP_002351428.1.
- ATP + Nucleoside phosphate <=> ADP + Nucleoside diphosphate in the cytosol. ATP:nucleoside-phosphate phosphotransferase, encoded by SMU80_RS06445 or gmk.
- dAMP(2-) + H2O => 2-deoxyadenosine + phosphate in the cytosol. 5-Nucleotidase (dAMP) (EC 3.1.3.5, 3.1.3.89), encoded by SMU80_RS09770.
- 2-deoxyadenosine + H2O + H+ => Deoxyinosine + Ammonium in the cytosol. Deoxyadenosine Deaminase (EC 3.5.4.4), encoded by WP_002267283.1 or SMU80_RS03995.
- AMP + H2O => Adenosine + phosphate in the cytosol. 5-Nucleotidase (AMP) (EC 3.1.3.5), encoded by SMU80_RS09770.
- Adenosine + ATP => ADP + AMP + H+ in the cytosol. Adenosine Kinase (EC 2.7.1.20, 2.7.1.74), encoded by SMU80_RS00930 or WP_002310474.1.
- dGMP + H2O => Deoxyguanosine + phosphate in the cytosol. 5-Nucleotidase (dGMP) (EC 3.1.3.5, 3.1.3.89), encoded by SMU80_RS09770.
- ADP + Reduced thioredoxin => dADP + H2O + Oxidized thioredoxin in the cytosol. Ribonucleoside-Diphosphate Reductase (ADP) (EC 1.17.4.1), encoded by SMU80_RS05565 and SMU80_RS04315 and SMU80_RS05570.
- GDP + Reduced thioredoxin => dGDP + H2O + Oxidized thioredoxin in the cytosol. Ribonucleoside-Diphosphate Reductase (GDP) (EC 1.17.4.1), encoded by SMU80_RS05570 and SMU80_RS04315 and SMU80_RS05565.
- Reduced thioredoxin + UDP => dUDP + H2O + Oxidized thioredoxin in the cytosol. Ribonucleoside-Diphosphate Reductase (UDP) (EC 1.17.4.1), encoded by SMU80_RS04315 and SMU80_RS05565 and SMU80_RS05570.
- ATP + Reduced thioredoxin => dATP + H2O + Oxidized thioredoxin in the cytosol. ribonucleoside-triphosphate reductase (ATP) (EC 1.17.4.2), encoded by SMU80_RS06870.
- GTP + Reduced thioredoxin => dGTP + H2O + Oxidized thioredoxin in the cytosol. ribonucleoside-triphosphate reductase (GTP) (EC 1.17.4.2), encoded by SMU80_RS06870.
- dGTP + H2O => Deoxyguanosine + triphosphate(5-) in the cytosol. Nucleoside triphosphate tripolyhydrolase (EC 3.1.5.1), encoded by SMU80_RS04195 or WP_002273033.1.
- AMP + triphosphate(5-) <=> ADP + Diphosphate in the cytosol. adenylate kinase (Inorganic triphosphate) (EC 2.7.4.3), encoded by WP_002278610.1 or SMU80_RS00260.
- Reduced thioredoxin + UTP => dUTP + H2O + Oxidized thioredoxin in the cytosol. ribonucleoside-triphosphate reductase (UTP) (EC 1.17.4.2), encoded by SMU80_RS06870.
- ATP + Thymidine => ADP + dTMP + H+ in the cytosol. Thymidine Kinase (ATP:Thymidine) (EC 2.7.1.145, 2.7.1.21), encoded by SMU80_RS04545 or WP_002262254.1.
- ATP + UMP <=> ADP + UDP in the cytosol. UMP Kinase (EC 2.7.4.14, 2.7.4.22, 2.7.4.4), encoded by (SMU80_RS00260 or WP_002278610.1) or (gmk or SMU80_RS06445).
- AMP + UTP <=> ADP + UDP in the cytosol. Uridine triphosphate:AMP phosphotransferase (EC 2.7.4.10), encoded by 857121.3.51_17.peg.